Fatty acid synthesis in Cutibacterium acnes HL096PA3
Subsystem of AGORA2 Cutibacterium acnes HL096PA3, a genome-scale metabolic model of Cutibacterium acnes HL096PA3, version 2.01. It holds 117 reactions and 10 genes.

- 2-methylpropionyl-ACP,isobutyryl-ACP + proton + Malonyl-[acyl-carrier protein] → 4-methyl-3-oxo-pentanoyl-ACP + acyl carrier protein + Carbon dioxide in the cytosol. 2-methylpropionyl-ACPmalonyl-[acyl-carrier-protein] C-acyltransferase (decarboxylating) (EC 2.3.1.41), encoded by HMPREF9337_RS05470 and HMPREF9337_RS05460.
- 4-methyl-3-oxo-pentanoyl-ACP + proton + Nicotinamide adenine dinucleotide phosphate - reduced ⇌ 4-methyl-3-hydroxy-pentanoyl-ACP + Nicotinamide adenine dinucleotide phosphate in the cytosol. 4-methyl-3-oxo-pentanoyl-ACPNADP+ oxidoreductase (EC 1.1.1.100), encoded by HMPREF9337_RS11835 or HMPREF9337_RS01495 or HMPREF9337_RS08095.
- 3-methylbutanoyl-ACP,isovaleryl-ACP + proton + Malonyl-[acyl-carrier protein] → 5-methyl-3-oxo-hexanoyl-ACP + acyl carrier protein + Carbon dioxide in the cytosol. 3-methylbutanoyl-ACPmalonyl-[acyl-carrier-protein] C-acyltransferase (decarboxylating) (EC 2.3.1.41), encoded by HMPREF9337_RS05460 and HMPREF9337_RS05470.
- 5-methyl-3-oxo-hexanoyl-ACP + proton + Nicotinamide adenine dinucleotide phosphate - reduced ⇌ 5-methyl-3-hydroxy-hexanoyl-ACP + Nicotinamide adenine dinucleotide phosphate in the cytosol. 5-methyl-3-oxo-hexanoyl-ACPNADP+ oxidoreductase (EC 1.1.1.100), encoded by HMPREF9337_RS08095 or HMPREF9337_RS01495 or HMPREF9337_RS11835.
- 5-methyl-3-hydroxy-hexanoyl-ACP → 5-methyl-trans-hex-2-enoyl-ACP + Water in the cytosol. 5-methyl-3-hydroxy-hexanoyl-ACP hydro-lyase (EC 4.2.1.59), no gene assigned.
- 5-methyl-trans-hex-2-enoyl-ACP + proton + Nicotinamide adenine dinucleotide - reduced → 5-methyl-hexanoyl-ACP + Nicotinamide adenine dinucleotide in the cytosol. 5-methyl-trans-hex-2-enoyl-ACPNAD+ oxidoreductase (A-specific) (EC 1.3.1.9), encoded by HMPREF9337_RS08100.
- 5-methyl-hexanoyl-ACP + proton + Malonyl-[acyl-carrier protein] → 7-methyl-3-oxo-octanoyl-ACP + acyl carrier protein + Carbon dioxide in the cytosol. 5-methyl-hexanoyl-ACPmalonyl-[acyl-carrier-protein] C-acyltransferase (decarboxylating) (EC 2.3.1.41), encoded by HMPREF9337_RS05460 and HMPREF9337_RS05470.
- 7-methyl-3-oxo-octanoyl-ACP + proton + Nicotinamide adenine dinucleotide phosphate - reduced ⇌ 7-methyl-3-hydroxy-octanoyl-ACP + Nicotinamide adenine dinucleotide phosphate in the cytosol. 7-methyl-3-oxo-octanoyl-ACPNADP+ oxidoreductase (EC 1.1.1.100), encoded by HMPREF9337_RS11835 or HMPREF9337_RS01495 or HMPREF9337_RS08095.
- 7-methyl-3-hydroxy-octanoyl-ACP → 7-methyl-trans-oct-2-enoyl-ACP + Water in the cytosol. 7-methyl-3-hydroxy-octanoyl-ACP hydro-lyase (EC 4.2.1.59), no gene assigned.
- 7-methyl-trans-oct-2-enoyl-ACP + proton + Nicotinamide adenine dinucleotide - reduced → 7-methyl-octanoyl-ACP + Nicotinamide adenine dinucleotide in the cytosol. 7-methyl-trans-oct-2-enoyl-ACPNAD+ oxidoreductase (A-specific) (EC 1.3.1.9), encoded by HMPREF9337_RS08100.
- 7-methyl-octanoyl-ACP + proton + Malonyl-[acyl-carrier protein] → 9-methyl-3-oxo-decanoyl-ACP + acyl carrier protein + Carbon dioxide in the cytosol. 7-methyl-octanoyl-ACPmalonyl-[acyl-carrier-protein] C-acyltransferase (decarboxylating) (EC 2.3.1.41), encoded by HMPREF9337_RS05470 and HMPREF9337_RS05460.
- 9-methyl-3-oxo-decanoyl-ACP + proton + Nicotinamide adenine dinucleotide phosphate - reduced ⇌ 9-methyl-3-hydroxy-decanoyl-ACP + Nicotinamide adenine dinucleotide phosphate in the cytosol. 9-methyl-3-oxo-decanoyl-ACPNADP+ oxidoreductase (EC 1.1.1.100), encoded by HMPREF9337_RS11835 or HMPREF9337_RS01495 or HMPREF9337_RS08095.
- 9-methyl-3-hydroxy-decanoyl-ACP → 9-methyl-trans-dec-2-enoyl-ACP + Water in the cytosol. 9-methyl-3-hydroxy-decanoyl-ACP hydro-lyase (EC 4.2.1.59), no gene assigned.
- 9-methyl-trans-dec-2-enoyl-ACP + proton + Nicotinamide adenine dinucleotide - reduced → 9-methyl-decanoyl-ACP + Nicotinamide adenine dinucleotide in the cytosol. 9-methyl-trans-dec-2-enoyl-ACPNAD+ oxidoreductase (A-specific) (EC 1.3.1.9), encoded by HMPREF9337_RS08100.
- 9-methyl-decanoyl-ACP + proton + Malonyl-[acyl-carrier protein] → 11-methyl-3-oxo-dodecanoyl-ACP + acyl carrier protein + Carbon dioxide in the cytosol. 9-methyl-decanoyl-ACPmalonyl-[acyl-carrier-protein] C-acyltransferase (decarboxylating) (EC 2.3.1.41), encoded by HMPREF9337_RS05470 and HMPREF9337_RS05460.
- 11-methyl-3-oxo-dodecanoyl-ACP + proton + Nicotinamide adenine dinucleotide phosphate - reduced ⇌ 11-methyl-3-hydroxy-dodecanoyl-ACP + Nicotinamide adenine dinucleotide phosphate in the cytosol. 11-methyl-3-oxo-dodecanoyl-ACPNADP+ oxidoreductase (EC 1.1.1.100), encoded by HMPREF9337_RS11835 or HMPREF9337_RS01495 or HMPREF9337_RS08095.
- 11-methyl-3-hydroxy-dodecanoyl-ACP → 11-methyl-trans-dodec-2-enoyl-ACP + Water in the cytosol. 11-methyl-3-hydroxy-dodecanoyl-ACP hydro-lyase (EC 4.2.1.59), no gene assigned.
- 11-methyl-trans-dodec-2-enoyl-ACP + proton + Nicotinamide adenine dinucleotide - reduced → 11-methyl-dodecanoyl-ACP + Nicotinamide adenine dinucleotide in the cytosol. 11-methyl-trans-dodec-2-enoyl-ACPNAD+ oxidoreductase (A-specific) (EC 1.3.1.9), encoded by HMPREF9337_RS08100.
- 11-methyl-dodecanoyl-ACP + proton + Malonyl-[acyl-carrier protein] → 13-methyl-3-oxo-tetra-decanoyl-ACP + acyl carrier protein + Carbon dioxide in the cytosol. 11-methyl-dodecanoyl-ACPmalonyl-[acyl-carrier-protein] C-acyltransferase (decarboxylating) (EC 2.3.1.41), encoded by HMPREF9337_RS05460 and HMPREF9337_RS05470.
- 13-methyl-3-oxo-tetra-decanoyl-ACP + proton + Nicotinamide adenine dinucleotide phosphate - reduced ⇌ 13-methyl-3-hydroxy-tetra-decanoyl-ACP + Nicotinamide adenine dinucleotide phosphate in the cytosol. 13-methyl-3-oxo-tetra-decanoyl-ACPNADP+ oxidoreductase (EC 1.1.1.100), encoded by HMPREF9337_RS11835 or HMPREF9337_RS08095 or HMPREF9337_RS01495.
- 13-methyl-3-hydroxy-tetra-decanoyl-ACP → 13-methyl-trans-tetra-dec-2-enoyl-ACP + Water in the cytosol. 13-methyl-3-hydroxy-tetra-decanoyl-ACP hydro-lyase (EC 4.2.1.59), no gene assigned.
- 13-methyl-trans-tetra-dec-2-enoyl-ACP + proton + Nicotinamide adenine dinucleotide - reduced → 13-methyl-tetra-decanoyl-ACP + Nicotinamide adenine dinucleotide in the cytosol. 13-methyl-trans-tetra-dec-2-enoyl-ACPNAD+ oxidoreductase (A-specific) (EC 1.3.1.9), encoded by HMPREF9337_RS08100.
- 13-methyl-tetra-decanoyl-ACP + proton + Malonyl-[acyl-carrier protein] → 15-methyl-3-oxo-hexa-decanoyl-ACP + acyl carrier protein + Carbon dioxide in the cytosol. 13-methyl-tetra-decanoyl-ACPmalonyl-[acyl-carrier-protein] C-acyltransferase (decarboxylating) (EC 2.3.1.41), encoded by HMPREF9337_RS05460 and HMPREF9337_RS05470.
- 15-methyl-3-oxo-hexa-decanoyl-ACP + proton + Nicotinamide adenine dinucleotide phosphate - reduced ⇌ 15-methyl-3-hydroxy-hexa-decanoyl-ACP + Nicotinamide adenine dinucleotide phosphate in the cytosol. 15-methyl-3-oxo-hexa-decanoyl-ACPNADP+ oxidoreductase (EC 1.1.1.100), encoded by HMPREF9337_RS11835 or HMPREF9337_RS08095 or HMPREF9337_RS01495.
- 15-methyl-3-hydroxy-hexa-decanoyl-ACP → 15-methyl-trans-hexa-dec-2-enoyl-ACP + Water in the cytosol. 15-methyl-3-hydroxy-hexa-decanoyl-ACP hydro-lyase (EC 4.2.1.59), no gene assigned.
- 15-methyl-trans-hexa-dec-2-enoyl-ACP + proton + Nicotinamide adenine dinucleotide - reduced → 15-methyl-hexa-decanoyl-ACP + Nicotinamide adenine dinucleotide in the cytosol. 15-methyl-trans-hexa-dec-2-enoyl-ACPNAD+ oxidoreductase (A-specific) (EC 1.3.1.9), encoded by HMPREF9337_RS08100.
- 2-methylbutanoyl-ACP,2-methylbutyryl-ACP + proton + Malonyl-[acyl-carrier protein] → 4-methyl-3-oxo-hexanoyl-ACP + acyl carrier protein + Carbon dioxide in the cytosol. 4-methyl-3-oxo-hexanoyl-ACPmalonyl-[acyl-carrier-protein] C-acyltransferase (decarboxylating) (EC 2.3.1.41), encoded by HMPREF9337_RS05470 and HMPREF9337_RS05460.
- 4-methyl-3-oxo-hexanoyl-ACP + proton + Nicotinamide adenine dinucleotide phosphate - reduced ⇌ 4-methyl-3-hydroxy-hexanoyl-ACP + Nicotinamide adenine dinucleotide phosphate in the cytosol. 4-methyl-3-oxo-hexanoyl-ACPNADP+ oxidoreductase (EC 1.1.1.100), encoded by HMPREF9337_RS11835 or HMPREF9337_RS08095 or HMPREF9337_RS01495.
- 4-methyl-3-hydroxy-hexanoyl-ACP → 4-methyl-trans-hex-2-enoyl-ACP + Water in the cytosol. 4-methyl-3-hydroxy-hexanoyl-ACP hydro-lyase (EC 4.2.1.59), no gene assigned.
- 4-methyl-trans-hex-2-enoyl-ACP + proton + Nicotinamide adenine dinucleotide - reduced → 4-methyl-hexanoyl-ACP + Nicotinamide adenine dinucleotide in the cytosol. 4-methyl-trans-hex-2-enoyl-ACPNAD+ oxidoreductase (A-specific) (EC 1.3.1.9), encoded by HMPREF9337_RS08100.
- 4-methyl-hexanoyl-ACP + proton + Malonyl-[acyl-carrier protein] → 6-methyl-3-oxo-octanoyl-ACP + acyl carrier protein + Carbon dioxide in the cytosol. 4-methyl-hexanoyl-ACPmalonyl-[acyl-carrier-protein] C-acyltransferase (decarboxylating) (EC 2.3.1.41), encoded by HMPREF9337_RS05460 and HMPREF9337_RS05470.
- 6-methyl-3-oxo-octanoyl-ACP + proton + Nicotinamide adenine dinucleotide phosphate - reduced ⇌ 6-methyl-3-hydroxy-octanoyl-ACP + Nicotinamide adenine dinucleotide phosphate in the cytosol. 6-methyl-3-oxo-octanoyl-ACPNADP+ oxidoreductase (EC 1.1.1.100), encoded by HMPREF9337_RS01495 or HMPREF9337_RS08095 or HMPREF9337_RS11835.
- 6-methyl-3-hydroxy-octanoyl-ACP → 6-methyl-trans-oct-2-enoyl-ACP + Water in the cytosol. 6-methyl-3-hydroxy-octanoyl-ACP hydro-lyase (EC 4.2.1.59), no gene assigned.
- 6-methyl-trans-oct-2-enoyl-ACP + proton + Nicotinamide adenine dinucleotide - reduced → 6-methyl-octanoyl-ACP + Nicotinamide adenine dinucleotide in the cytosol. 6-methyl-trans-oct-2-enoyl-ACPNAD+ oxidoreductase (A-specific) (EC 1.3.1.9), encoded by HMPREF9337_RS08100.
- 6-methyl-octanoyl-ACP + proton + Malonyl-[acyl-carrier protein] → 8-methyl-3-oxo-decanoyl-ACP + acyl carrier protein + Carbon dioxide in the cytosol. 6-methyl-octanoyl-ACPmalonyl-[acyl-carrier-protein] C-acyltransferase (decarboxylating) (EC 2.3.1.41), encoded by HMPREF9337_RS05460 and HMPREF9337_RS05470.
- 8-methyl-3-oxo-decanoyl-ACP + proton + Nicotinamide adenine dinucleotide phosphate - reduced ⇌ 8-methyl-3-hydroxy-decanoyl-ACP + Nicotinamide adenine dinucleotide phosphate in the cytosol. 8-methyl-3-oxo-decanoyl-ACPNADP+ oxidoreductase (EC 1.1.1.100), encoded by HMPREF9337_RS11835 or HMPREF9337_RS01495 or HMPREF9337_RS08095.
- 8-methyl-3-hydroxy-decanoyl-ACP → 8-methyl-trans-dec-2-enoyl-ACP + Water in the cytosol. 8-methyl-3-hydroxy-decanoyl-ACP hydro-lyase (EC 4.2.1.59), no gene assigned.
- 8-methyl-trans-dec-2-enoyl-ACP + proton + Nicotinamide adenine dinucleotide - reduced → 8-methyl-decanoyl-ACP + Nicotinamide adenine dinucleotide in the cytosol. 8-methyl-trans-dec-2-enoyl-ACPNAD+ oxidoreductase (A-specific) (EC 1.3.1.9), encoded by HMPREF9337_RS08100.
- 8-methyl-decanoyl-ACP + proton + Malonyl-[acyl-carrier protein] → 10-methyl-3-oxo-dodecanoyl-ACP + acyl carrier protein + Carbon dioxide in the cytosol. 8-methyl-decanoyl-ACPmalonyl-[acyl-carrier-protein] C-acyltransferase (decarboxylating) (EC 2.3.1.41), encoded by HMPREF9337_RS05460 and HMPREF9337_RS05470.
- 10-methyl-3-oxo-dodecanoyl-ACP + proton + Nicotinamide adenine dinucleotide phosphate - reduced ⇌ 10-methyl-3-hydroxy-dodecanoyl-ACP + Nicotinamide adenine dinucleotide phosphate in the cytosol. 10-methyl-3-oxo-dodecanoyl-ACPNADP+ oxidoreductase (EC 1.1.1.100), encoded by HMPREF9337_RS08095 or HMPREF9337_RS01495 or HMPREF9337_RS11835.
- 10-methyl-3-hydroxy-dodecanoyl-ACP → 10-methyl-trans-dodec-2-enoyl-ACP + Water in the cytosol. 10-methyl-3-hydroxy-dodecanoyl-ACP hydro-lyase (EC 4.2.1.59), no gene assigned.
- 10-methyl-trans-dodec-2-enoyl-ACP + proton + Nicotinamide adenine dinucleotide - reduced → 10-methyl-dodecanoyl-ACP + Nicotinamide adenine dinucleotide in the cytosol. 10-methyl-trans-dodec-2-enoyl-ACPNAD+ oxidoreductase (A-specific) (EC 1.3.1.9), encoded by HMPREF9337_RS08100.
- 10-methyl-dodecanoyl-ACP + proton + Malonyl-[acyl-carrier protein] → 12-methyl-3-oxo-tetra-decanoyl-ACP + acyl carrier protein + Carbon dioxide in the cytosol. 10-methyl-dodecanoyl-ACPmalonyl-[acyl-carrier-protein] C-acyltransferase (decarboxylating) (EC 2.3.1.41), encoded by HMPREF9337_RS05460 and HMPREF9337_RS05470.
- 12-methyl-3-oxo-tetra-decanoyl-ACP + proton + Nicotinamide adenine dinucleotide phosphate - reduced ⇌ 12-methyl-3-hydroxy-tetra-decanoyl-ACP + Nicotinamide adenine dinucleotide phosphate in the cytosol. 12-methyl-3-oxo-tetra-decanoyl-ACPNADP+ oxidoreductase (EC 1.1.1.100), encoded by HMPREF9337_RS11835 or HMPREF9337_RS08095 or HMPREF9337_RS01495.
- 12-methyl-3-hydroxy-tetra-decanoyl-ACP → 12-methyl-trans-tetra-dec-2-enoyl-ACP + Water in the cytosol. 12-methyl-3-hydroxy-tetra-decanoyl-ACP hydro-lyase (EC 4.2.1.59), no gene assigned.
- 12-methyl-trans-tetra-dec-2-enoyl-ACP + proton + Nicotinamide adenine dinucleotide - reduced → 12-methyl-tetra-decanoyl-ACP + Nicotinamide adenine dinucleotide in the cytosol. 12-methyl-trans-tetra-dec-2-enoyl-ACPNAD+ oxidoreductase (A-specific) (EC 1.3.1.9), encoded by HMPREF9337_RS08100.
- 12-methyl-tetra-decanoyl-ACP + proton + Malonyl-[acyl-carrier protein] → 14-methyl-3-oxo-hexa-decanoyl-ACP + acyl carrier protein + Carbon dioxide in the cytosol. 12-methyl-tetra-decanoyl-ACPmalonyl-[acyl-carrier-protein] C-acyltransferase (decarboxylating) (EC 2.3.1.41), encoded by HMPREF9337_RS05460 and HMPREF9337_RS05470.
- 14-methyl-3-oxo-hexa-decanoyl-ACP + proton + Nicotinamide adenine dinucleotide phosphate - reduced ⇌ 14-methyl-3-hydroxy-hexa-decanoyl-ACP + Nicotinamide adenine dinucleotide phosphate in the cytosol. 14-methyl-3-oxo-hexa-decanoyl-ACPNADP+ oxidoreductase (EC 1.1.1.100), encoded by HMPREF9337_RS11835 or HMPREF9337_RS08095 or HMPREF9337_RS01495.
- 14-methyl-3-hydroxy-hexa-decanoyl-ACP → 14-methyl-trans-hexa-dec-2-enoyl-ACP + Water in the cytosol. 14-methyl-3-hydroxy-hexa-decanoyl-ACP hydro-lyase (EC 4.2.1.59), no gene assigned.
- 14-methyl-trans-hexa-dec-2-enoyl-ACP + proton + Nicotinamide adenine dinucleotide - reduced → 14-methyl-hexa-decanoyl-ACP + Nicotinamide adenine dinucleotide in the cytosol. 14-methyl-trans-hexa-dec-2-enoyl-ACPNAD+ oxidoreductase (A-specific) (EC 1.3.1.9), encoded by HMPREF9337_RS08100.
- 10-methyl-trans-undec-2-enoyl-ACP + proton + Nicotinamide adenine dinucleotide - reduced → 10-methyl-undecanoyl-ACP + Nicotinamide adenine dinucleotide in the cytosol. 10-methyl-trans-undec-2-enoyl-ACPNAD+ oxidoreductase (A-specific) (EC 1.3.1.9), encoded by HMPREF9337_RS08100.
- 10-methyl-undecanoyl-ACP + proton + Malonyl-[acyl-carrier protein] → 12-methyl-3-oxo-tridecanoyl-ACP + acyl carrier protein + Carbon dioxide in the cytosol. 10-methyl-undecanoyl-ACPmalonyl-[acyl-carrier-protein] C-acyltransferase (decarboxylating) (EC 2.3.1.41), encoded by HMPREF9337_RS05460 and HMPREF9337_RS05470.
- 12-methyl-3-oxo-tridecanoyl-ACP + proton + Nicotinamide adenine dinucleotide phosphate - reduced ⇌ 12-methyl-3-hydroxy-tridecanoyl-ACP + Nicotinamide adenine dinucleotide phosphate in the cytosol. 12-methyl-3-oxo-tridecanoyl-ACPNADP+ oxidoreductase (EC 1.1.1.100), encoded by HMPREF9337_RS11835 or HMPREF9337_RS01495 or HMPREF9337_RS08095.
- 12-methyl-trans-tridec-2-enoyl-ACP + proton + Nicotinamide adenine dinucleotide - reduced → 12-methyl-tridecanoyl-ACP + Nicotinamide adenine dinucleotide in the cytosol. 12-methyl-trans-tridec-2-enoyl-ACPNAD+ oxidoreductase (A-specific) (EC 1.3.1.9), encoded by HMPREF9337_RS08100.
- 12-methyl-tridecanoyl-ACP + proton + Malonyl-[acyl-carrier protein] → 14-methyl-3-oxo-pentadecanoyl-ACP + acyl carrier protein + Carbon dioxide in the cytosol. 12-methyl-tridecanoyl-ACPmalonyl-[acyl-carrier-protein] C-acyltransferase (decarboxylating) (EC 2.3.1.41), encoded by HMPREF9337_RS05460 and HMPREF9337_RS05470.
- 14-methyl-3-oxo-pentadecanoyl-ACP + proton + Nicotinamide adenine dinucleotide phosphate - reduced ⇌ 14-methyl-3-hydroxy-pentadecanoyl-ACP + Nicotinamide adenine dinucleotide phosphate in the cytosol. 14-methyl-3-oxo-pentadecanoyl-ACPNADP+ oxidoreductase (EC 1.1.1.100), encoded by HMPREF9337_RS11835 or HMPREF9337_RS08095 or HMPREF9337_RS01495.
- 14-methyl-trans-pentadec-2-enoyl-ACP + proton + Nicotinamide adenine dinucleotide - reduced → 14-methyl-pentadecanoyl-ACP + Nicotinamide adenine dinucleotide in the cytosol. 14-methyl-trans-pentadec-2-enoyl-ACPNAD+ oxidoreductase (A-specific) (EC 1.3.1.9), encoded by HMPREF9337_RS08100.
- 4-methyl-trans-pent-2-enoyl-ACP + proton + Nicotinamide adenine dinucleotide - reduced → 4-methyl-pentanoyl-ACP + Nicotinamide adenine dinucleotide in the cytosol. 4-methyl-trans-pent-2-enoyl-ACPNAD+ oxidoreductase (A-specific) (EC 1.3.1.9), encoded by HMPREF9337_RS08100.
- 4-methyl-pentanoyl-ACP + proton + Malonyl-[acyl-carrier protein] → 6-methyl-3-oxo-heptanoyl-ACP + acyl carrier protein + Carbon dioxide in the cytosol. 4-methyl-pentanoyl-ACPmalonyl-[acyl-carrier-protein] C-acyltransferase (decarboxylating) (EC 2.3.1.41), encoded by HMPREF9337_RS05470 and HMPREF9337_RS05460.
- 6-methyl-3-oxo-heptanoyl-ACP + proton + Nicotinamide adenine dinucleotide phosphate - reduced ⇌ 6-methyl-3-hydroxy-heptanoyl-ACP + Nicotinamide adenine dinucleotide phosphate in the cytosol. 6-methyl-3-oxo-heptanoyl-ACPNADP+ oxidoreductase (EC 1.1.1.100), encoded by HMPREF9337_RS11835 or HMPREF9337_RS01495 or HMPREF9337_RS08095.
- 6-methyl-trans-hept-2-enoyl-ACP + proton + Nicotinamide adenine dinucleotide - reduced → 6-methyl-heptanoyl-ACP + Nicotinamide adenine dinucleotide in the cytosol. 6-methyl-trans-hept-2-enoyl-ACPNAD+ oxidoreductase (A-specific) (EC 1.3.1.9), encoded by HMPREF9337_RS08100.
- 6-methyl-heptanoyl-ACP + proton + Malonyl-[acyl-carrier protein] → 8-methyl-3-oxo-nonanoyl-ACP + acyl carrier protein + Carbon dioxide in the cytosol. 6-methyl-heptanoyl-ACPmalonyl-[acyl-carrier-protein] C-acyltransferase (decarboxylating) (EC 2.3.1.41), encoded by HMPREF9337_RS05460 and HMPREF9337_RS05470.
- 8-methyl-3-oxo-nonanoyl-ACP + proton + Nicotinamide adenine dinucleotide phosphate - reduced ⇌ 8-methyl-3-hydroxy-nonanoyl-ACP + Nicotinamide adenine dinucleotide phosphate in the cytosol. 8-methyl-3-oxo-nonanoyl-ACPNADP+ oxidoreductase (EC 1.1.1.100), encoded by HMPREF9337_RS11835 or HMPREF9337_RS08095 or HMPREF9337_RS01495.
- 8-methyl-trans-non-2-enoyl-ACP + proton + Nicotinamide adenine dinucleotide - reduced → 8-methyl-nonanoyl-ACP + Nicotinamide adenine dinucleotide in the cytosol. 8-methyl-trans-non-2-enoyl-ACPNAD+ oxidoreductase (A-specific) (EC 1.3.1.9), encoded by HMPREF9337_RS08100.
- 8-methyl-nonanoyl-ACP + proton + Malonyl-[acyl-carrier protein] → 10-methyl-3-oxo-undecanoyl-ACP + acyl carrier protein + Carbon dioxide in the cytosol. 8-methyl-nonanoyl-ACPmalonyl-[acyl-carrier-protein] C-acyltransferase (decarboxylating) (EC 2.3.1.41), encoded by HMPREF9337_RS05470 and HMPREF9337_RS05460.
- 10-methyl-3-oxo-undecanoyl-ACP + proton + Nicotinamide adenine dinucleotide phosphate - reduced ⇌ 10-methyl-3-hydroxy-undecanoyl-ACP + Nicotinamide adenine dinucleotide phosphate in the cytosol. 10-methyl-3-oxo-undecanoyl-ACPNADP+ oxidoreductase (EC 1.1.1.100), encoded by HMPREF9337_RS11835 or HMPREF9337_RS08095 or HMPREF9337_RS01495.
- (S)-3-hydroxybutanoyl-CoA(4-) ⇌ crotonoyl-CoA(4-) + Water in the cytosol. 3-hydroxyacyl-CoA dehydratase (3-hydroxybutanoyl-CoA) (EC 4.2.1.17), encoded by WP_002515985.1.
- 2-Methylprop-2-enoyl-CoA + Water → (S)-3-Hydroxyisobutyryl-CoA in the cytosol. 3-hydroxyacyl-CoA dehydratase (3-hydroxyisobutyryl-CoA) (EC 4.2.1.17), encoded by WP_002515985.1.
- (S)-3-Hydroxyoctanoyl-CoA ⇌ Water + trans-Oct-2-enoyl-CoA in the cytosol. 3-hydroxyacyl-CoA dehydratase (3-hydroxyoctanoyl-CoA) (EC 4.2.1.17), encoded by WP_002515985.1.
- (S)-3-Hydroxydecanoyl-CoA ⇌ trans-Dec-2-enoyl-CoA + Water in the cytosol. 3-hydroxyacyl-CoA dehydratase (3-hydroxydecanoyl-CoA) (EC 4.2.1.17), encoded by WP_002515985.1.
- (S)-3-Hydroxydodecanoyl-CoA ⇌ trans-Dodec-2-enoyl-CoA + Water in the cytosol. 3-hydroxyacyl-CoA dehydratase (3-hydroxydodecanoyl-CoA) (EC 4.2.1.17), encoded by WP_002515985.1.
- (S)-3-Hydroxytetradecanoyl-CoA ⇌ Water + trans-Tetradec-2-enoyl-CoA in the cytosol. 3-hydroxyacyl-CoA dehydratase (3-hydroxytetradecanoyl-CoA) (EC 4.2.1.17), encoded by WP_002515985.1.
- (S)-3-Hydroxyhexadecanoyl-CoA ⇌ Water + trans-Hexadec-2-enoyl-CoA in the cytosol. 3-hydroxyacyl-CoA dehydratase (3-hydroxyhexadecanoyl-CoA) (EC 4.2.1.17), encoded by WP_002515985.1.
- 2-methylcrotonoyl-CoA(4-) + Water ⇌ (2S,3S)-3-hydroxy-2-methylbutanoyl-CoA(4-) in the cytosol. 2-Methylprop-2-enoyl-CoA (2-Methylbut-2-enoyl-CoA) (EC 4.2.1.17), encoded by WP_002515985.1.
- ATP + Coenzyme A + tetradecanoate (n-C14:0) → AMP + Diphosphate + Tetradecanoyl-CoA (n-C14:0CoA) in the cytosol. Fatty-Acid- Coenzyme A Ligase (Tetradecanoate) (EC 6.2.1.3), encoded by HMPREF9337_RS11390 or HMPREF9337_RS00220 or HMPREF9337_RS07760.
- ATP + Coenzyme A + Hexadecanoate (n-C16:0) → AMP + Palmitoyl-CoA (n-C16:0CoA) + Diphosphate in the cytosol. C160 Fatty Acid Activation (EC 6.2.1.3), encoded by HMPREF9337_RS11390 or HMPREF9337_RS07760 or HMPREF9337_RS00220.
- ATP + Coenzyme A + Hexadecenoate (n-C16:1) ⇌ AMP + Hexadecenoyl-CoA (n-C16:1CoA) + Diphosphate in the cytosol. Fatty-Acid- Coenzyme A Ligase (Hexadecenoate), encoded by HMPREF9337_RS07760 or HMPREF9337_RS00220 or HMPREF9337_RS11390.
- ATP + Coenzyme A + octadecanoate (n-C18:0) → AMP + Diphosphate + Stearoyl-CoA (n-C18:0CoA) in the cytosol. C180 Fatty Acid Activation (EC 6.2.1.3), encoded by HMPREF9337_RS07760 or HMPREF9337_RS00220 or HMPREF9337_RS11390.
- ATP + Coenzyme A + octadecenoate (n-C18:1) → AMP + Octadecenoyl-CoA (n-C18:1CoA) + Diphosphate in the cytosol. C181 Fatty Acid Activation (EC 6.2.1.3), encoded by HMPREF9337_RS11390 or HMPREF9337_RS07760 or HMPREF9337_RS00220.
- ATP + Coenzyme A + Fatty acid (Anteiso-C15:0) ⇌ fa4coa,Anteiso-C15:0 CoA Anteisopentadecanoyl-CoA + AMP + Diphosphate in the cytosol. fatty-acid--CoA ligase (ANTEISO15) (EC 6.2.1.3), encoded by HMPREF9337_RS11390 or HMPREF9337_RS00220 or HMPREF9337_RS07760.
- ATP + Coenzyme A + Fatty acid (Anteiso-C17:0) ⇌ fa12coa,Anteiso-C17:0 CoA Anteisoheptadecanoyl-CoA + AMP + Diphosphate in the cytosol. fatty-acid--CoA ligase (ANTEISO17) (EC 6.2.1.3), encoded by HMPREF9337_RS00220 or HMPREF9337_RS07760 or HMPREF9337_RS11390.
- ATP + Coenzyme A + Fatty acid (Iso-C14:0) ⇌ AMP + fa1coa,Iso-C14:0 CoA Isotetradecanoyl-CoA + Diphosphate in the cytosol. fatty-acid--CoA ligase (ISO14) (EC 6.2.1.3), encoded by HMPREF9337_RS00220 or HMPREF9337_RS07760 or HMPREF9337_RS11390.
- ATP + Coenzyme A + Fatty acid (Iso-C15:0) ⇌ AMP + fa3coa,Iso-C15:0 CoA Isopentadecanoyl-CoA + Diphosphate in the cytosol. fatty-acid--CoA ligase (ISO15) (EC 6.2.1.3), encoded by HMPREF9337_RS07760 or HMPREF9337_RS00220 or HMPREF9337_RS11390.
- ATP + Coenzyme A + Fatty acid (iso-C16:0) ⇌ AMP + fa6coa,Iso-C16:0 CoA Isohexadecanoyl-CoA + Diphosphate in the cytosol. fatty-acid--CoA ligase (ISO16) (EC 6.2.1.3), encoded by HMPREF9337_RS11390 or HMPREF9337_RS07760 or HMPREF9337_RS00220.
- ATP + Coenzyme A + Fatty acid (Iso-C17:0) ⇌ AMP + fa11coa, Iso-C17:0 CoA Isoheptadecanoyl-CoA + Diphosphate in the cytosol. fatty-acid--CoA ligase (ISO17) (EC 6.2.1.3), encoded by HMPREF9337_RS00220 or HMPREF9337_RS07760 or HMPREF9337_RS11390.
- Acetyl-ACP + proton + Malonyl-[acyl-carrier protein] → acyl carrier protein + Acetoacetyl-ACP + Carbon dioxide in the cytosol. beta-ketoacyl-ACP synthase (EC 2.3.1.41), encoded by HMPREF9337_RS05460 and HMPREF9337_RS05470.
- Acetoacetyl-ACP + proton + Nicotinamide adenine dinucleotide phosphate - reduced ⇌ (3R)-3-Hydroxyacyl-[acyl-carrier protein] + Nicotinamide adenine dinucleotide phosphate in the cytosol. 3-oxoacyl-[acyl-carrier-protein] reductase (n-C4:0) (EC 1.1.1.100), encoded by HMPREF9337_RS08095 or HMPREF9337_RS01495 or HMPREF9337_RS11835.
- (3R)-3-Hydroxyacyl-[acyl-carrier protein] → But-2-enoyl-[acyl-carrier protein] + Water in the cytosol. 3-hydroxyacyl-[acyl-carrier-protein] dehydratase (n-C4:0) (EC 4.2.1.59), no gene assigned.
- But-2-enoyl-[acyl-carrier protein] + proton + Nicotinamide adenine dinucleotide - reduced → Butyryl-ACP (n-C4:0ACP) + Nicotinamide adenine dinucleotide in the cytosol. enoyl-[acyl-carrier-protein] reductase (NADH) (n-C4:0) (EC 1.3.1.9), encoded by HMPREF9337_RS08100.
- Butyryl-ACP (n-C4:0ACP) + proton + Malonyl-[acyl-carrier protein] → 3-Oxohexanoyl-[acyl-carrier protein] + acyl carrier protein + Carbon dioxide in the cytosol. 3-oxoacyl-[acyl-carrier-protein] synthase (n-C6:0) (EC 2.3.1.41), encoded by HMPREF9337_RS05470 and HMPREF9337_RS05460.
- 3-Oxohexanoyl-[acyl-carrier protein] + proton + Nicotinamide adenine dinucleotide phosphate - reduced ⇌ (R)-3-Hydroxyhexanoyl-[acyl-carrier protein] + Nicotinamide adenine dinucleotide phosphate in the cytosol. 3-oxoacyl-[acyl-carrier-protein] reductase (n-C6:0) (EC 1.1.1.100), encoded by HMPREF9337_RS11835 or HMPREF9337_RS01495 or HMPREF9337_RS08095.
- (R)-3-Hydroxyhexanoyl-[acyl-carrier protein] → Water + trans-Hex-2-enoyl-[acyl-carrier protein] in the cytosol. 3-hydroxyacyl-[acyl-carrier-protein] dehydratase (n-C6:0) (EC 4.2.1.59), no gene assigned.
- proton + Nicotinamide adenine dinucleotide - reduced + trans-Hex-2-enoyl-[acyl-carrier protein] → Hexanoyl-ACP (n-C6:0ACP) + Nicotinamide adenine dinucleotide in the cytosol. enoyl-[acyl-carrier-protein] reductase (NADH) (n-C6:0) (EC 1.3.1.9), encoded by HMPREF9337_RS08100.
- proton + Hexanoyl-ACP (n-C6:0ACP) + Malonyl-[acyl-carrier protein] → 3-Oxooctanoyl-[acyl-carrier protein] + acyl carrier protein + Carbon dioxide in the cytosol. 3-oxoacyl-[acyl-carrier-protein] synthase (n-C8:0) (EC 2.3.1.41), encoded by HMPREF9337_RS05460 and HMPREF9337_RS05470.
- 3-Oxooctanoyl-[acyl-carrier protein] + proton + Nicotinamide adenine dinucleotide phosphate - reduced ⇌ (R)-3-Hydroxyoctanoyl-[acyl-carrier protein] + Nicotinamide adenine dinucleotide phosphate in the cytosol. 3-oxoacyl-[acyl-carrier-protein] reductase (n-C8:0) (EC 1.1.1.100), encoded by HMPREF9337_RS01495 or HMPREF9337_RS08095 or HMPREF9337_RS11835.
- (R)-3-Hydroxyoctanoyl-[acyl-carrier protein] → Water + trans-Oct-2-enoyl-[acyl-carrier protein] in the cytosol. 3-hydroxyacyl-[acyl-carrier-protein] dehydratase (n-C8:0) (EC 4.2.1.59), no gene assigned.
- proton + Nicotinamide adenine dinucleotide - reduced + trans-Oct-2-enoyl-[acyl-carrier protein] → Nicotinamide adenine dinucleotide + Octanoyl-ACP (n-C8:0ACP) in the cytosol. enoyl-[acyl-carrier-protein] reductase (NADH) (n-C8:0) (EC 1.3.1.9), encoded by HMPREF9337_RS08100.
- proton + Malonyl-[acyl-carrier protein] + Octanoyl-ACP (n-C8:0ACP) → 3-Oxodecanoyl-[acyl-carrier protein] + acyl carrier protein + Carbon dioxide in the cytosol. 3-oxoacyl-[acyl-carrier-protein] synthase (n-C10:0) (EC 2.3.1.41), encoded by HMPREF9337_RS05470 and HMPREF9337_RS05460.
- 3-Oxodecanoyl-[acyl-carrier protein] + proton + Nicotinamide adenine dinucleotide phosphate - reduced ⇌ (R)-3-Hydroxydecanoyl-[acyl-carrier protein] + Nicotinamide adenine dinucleotide phosphate in the cytosol. 3-oxoacyl-[acyl-carrier-protein] reductase (n-C10:0) (EC 1.1.1.100), encoded by HMPREF9337_RS01495 or HMPREF9337_RS08095 or HMPREF9337_RS11835.
- (R)-3-Hydroxydecanoyl-[acyl-carrier protein] → Water + trans-Dec-2-enoyl-[acyl-carrier protein] in the cytosol. 3-hydroxyacyl-[acyl-carrier-protein] dehydratase (n-C10:0) (EC 4.2.1.59), no gene assigned.
- proton + Nicotinamide adenine dinucleotide - reduced + trans-Dec-2-enoyl-[acyl-carrier protein] → Decanoyl-ACP (n-C10:0ACP) + Nicotinamide adenine dinucleotide in the cytosol. enoyl-[acyl-carrier-protein] reductase (NADH) (n-C10:0) (EC 1.3.1.9), encoded by HMPREF9337_RS08100.
- Decanoyl-ACP (n-C10:0ACP) + proton + Malonyl-[acyl-carrier protein] → 3-Oxododecanoyl-[acyl-carrier protein] + acyl carrier protein + Carbon dioxide in the cytosol. 3-oxoacyl-[acyl-carrier-protein] synthase (n-C12:0) (EC 2.3.1.41), encoded by HMPREF9337_RS05470 and HMPREF9337_RS05460.
- 3-Oxododecanoyl-[acyl-carrier protein] + proton + Nicotinamide adenine dinucleotide phosphate - reduced ⇌ (R)-3-Hydroxydodecanoyl-[acyl-carrier protein] + Nicotinamide adenine dinucleotide phosphate in the cytosol. 3-oxoacyl-[acyl-carrier-protein] reductase (n-C12:0) (EC 1.1.1.100), encoded by HMPREF9337_RS08095 or HMPREF9337_RS01495 or HMPREF9337_RS11835.
- (R)-3-Hydroxydodecanoyl-[acyl-carrier protein] → Water + trans-Dodec-2-enoyl-[acyl-carrier protein] in the cytosol. 3-hydroxyacyl-[acyl-carrier-protein] dehydratase (n-C12:0) (EC 4.2.1.59), no gene assigned.
- proton + Nicotinamide adenine dinucleotide - reduced + trans-Dodec-2-enoyl-[acyl-carrier protein] → Dodecanoyl-ACP (n-C12:0ACP) + Nicotinamide adenine dinucleotide in the cytosol. enoyl-[acyl-carrier-protein] reductase (NADH) (n-C12:0) (EC 1.3.1.9), encoded by HMPREF9337_RS08100.
- Dodecanoyl-ACP (n-C12:0ACP) + proton + Malonyl-[acyl-carrier protein] → 3-Oxotetradecanoyl-[acyl-carrier protein] + acyl carrier protein + Carbon dioxide in the cytosol. 3-oxoacyl-[acyl-carrier-protein] synthase (n-C14:0) (EC 2.3.1.41), encoded by HMPREF9337_RS05470 and HMPREF9337_RS05460.
- 3-Oxotetradecanoyl-[acyl-carrier protein] + proton + Nicotinamide adenine dinucleotide phosphate - reduced ⇌ (R)-3-Hydroxytetradecanoyl-[acyl-carrier protein] + Nicotinamide adenine dinucleotide phosphate in the cytosol. 3-oxoacyl-[acyl-carrier-protein] reductase (n-C14:0) (EC 1.1.1.100), encoded by HMPREF9337_RS01495 or HMPREF9337_RS08095 or HMPREF9337_RS11835.
- (R)-3-Hydroxytetradecanoyl-[acyl-carrier protein] → Water + trans-Tetradec-2-enoyl-[acyl-carrier protein] in the cytosol. 3-hydroxyacyl-[acyl-carrier-protein] dehydratase (n-C14:0) (EC 4.2.1.59), no gene assigned.
- proton + Nicotinamide adenine dinucleotide - reduced + trans-Tetradec-2-enoyl-[acyl-carrier protein] → Myristoyl-ACP (n-C14:0ACP) + Nicotinamide adenine dinucleotide in the cytosol. enoyl-[acyl-carrier-protein] reductase (NADH) (n-C14:0) (EC 1.3.1.9), encoded by HMPREF9337_RS08100.
- proton + Malonyl-[acyl-carrier protein] + Myristoyl-ACP (n-C14:0ACP) → 3-Oxohexadecanoyl-[acyl-carrier protein] + acyl carrier protein + Carbon dioxide in the cytosol. 3-oxoacyl-[acyl-carrier-protein] synthase (n-C16:0) (EC 2.3.1.41), encoded by HMPREF9337_RS05470 and HMPREF9337_RS05460.
- 3-Oxohexadecanoyl-[acyl-carrier protein] + proton + Nicotinamide adenine dinucleotide phosphate - reduced ⇌ R-3-hydroxypalmitoyl-[acyl-carrier protein] + Nicotinamide adenine dinucleotide phosphate in the cytosol. 3-oxoacyl-[acyl-carrier-protein] reductase (n-C16:0) (EC 1.1.1.100), encoded by HMPREF9337_RS11835 or HMPREF9337_RS08095 or HMPREF9337_RS01495.
- R-3-hydroxypalmitoyl-[acyl-carrier protein] → Water + trans-Hexadec-2-enoyl-[acyl-carrier protein] in the cytosol. 3-hydroxyacyl-[acyl-carrier-protein] dehydratase (n-C16:0) (EC 4.2.1.59), no gene assigned.
- proton + Nicotinamide adenine dinucleotide - reduced + trans-Hexadec-2-enoyl-[acyl-carrier protein] → Nicotinamide adenine dinucleotide + Palmitoyl-ACP (n-C16:0ACP) in the cytosol. enoyl-[acyl-carrier-protein] reductase (NADH) (n-C16:0) (EC 1.3.1.9), encoded by HMPREF9337_RS08100.
- proton + Malonyl-[acyl-carrier protein] + Palmitoyl-ACP (n-C16:0ACP) → 3-Oxooctadecanoyl-[acyl-carrier protein] + acyl carrier protein + Carbon dioxide in the cytosol. 3-oxoacyl-[acyl-carrier-protein] synthase (n-C18:0) (EC 2.3.1.41), encoded by HMPREF9337_RS05460 and HMPREF9337_RS05470.
- 3-Oxooctadecanoyl-[acyl-carrier protein] + proton + Nicotinamide adenine dinucleotide phosphate - reduced ⇌ (R)-3-Hydroxyoctadecanoyl-[acyl-carrier protein] + Nicotinamide adenine dinucleotide phosphate in the cytosol. 3-oxoacyl-[acyl-carrier-protein] reductase (n-C18:0) (EC 1.1.1.100), encoded by HMPREF9337_RS11835 or HMPREF9337_RS08095 or HMPREF9337_RS01495.
- (R)-3-Hydroxyoctadecanoyl-[acyl-carrier protein] → Water + trans-octadec-2-enoyl-[acyl-carrier protein] in the cytosol. 3-hydroxyacyl-[acyl-carrier-protein] dehydratase (n-C18:0) (EC 4.2.1.59), no gene assigned.
- proton + Nicotinamide adenine dinucleotide - reduced + trans-octadec-2-enoyl-[acyl-carrier protein] → Nicotinamide adenine dinucleotide + Octadecanoyl-ACP (n-C18:0ACP) in the cytosol. enoyl-[acyl-carrier-protein] reductase (NADH) (n-C18:0) (EC 1.3.1.9), encoded by HMPREF9337_RS08100.